Organism: Mus musculus
Category: Metabolic

Description:
A triglyceride (TG, triacylglycerol, TAG, or triacylglyceride) is an ester derived from glycerol and three fatty acids. Triglycerides are the main constituents of body fat in humans and other animals, as well as vegetable fat. They are also present in the blood to enable the bidirectional transference of adipose fat and blood glucose from the liver, and are a major component of human skin oils (Wikipedia). De novo biosynthesis of triglycerides is also known as the phosphatidic acid pathway, and it is mainly associated with the liver and adipose tissue. All membrane-localized enzymes are coloured dark green in the image. First, dihydroxyacetone phosphate (or glycerone phosphate) from glycolysis is used by the cytosolic enzyme glycerol-3-phosphate dehydrogenase [NAD(+)] to synthesize sn-glycerol 3-phosphate. Second, the mitochondrial outer membrane enzyme glycerol-3-phosphate acyltransferase esterifies an acyl-group to the sn-1 position of sn-glycerol 3-phosphate to form 1-acyl-sn-glycerol 3-phosphate (lysophosphatidic acid or LPA). The next three steps are localized to the endoplasmic reticulum membrane. The enzyme 1-acyl-sn-glycerol-3-phosphate acyltransferase converts LPA into phosphatidic acid (1,2-diacyl-sn-glycerol 3-phosphate) by esterifying an acyl-group to the sn-2 position of the glycerol backbone. Next, magnesium-dependent phosphatidate phosphatase catalyzes the conversion of phosphatidic acid into diacylglycerol. Last, the enzyme diacylglycerol O-acyltransferase synthesizes triacylglycerol from diacylglycerol and a fatty acyl-CoA.

Proteins:
Diacylglycerol O-acyltransferase 1 (Dgat1, Q9Z2A7); Glycerol-3-phosphate acyltransferase 1, mitochondrial (Gpam, Q61586); Phosphatidate phosphatase LPIN1 (Lpin1, Q91ZP3); 1-acyl-sn-glycerol-3-phosphate acyltransferase beta (Agpat2, Q8K3K7); Glycerol-3-phosphate dehydrogenase [NAD(+)], cytoplasmic (Gpd1, P13707)

Metabolites:
Coenzyme A; DG(14:1(9Z)/14:1(9Z)/0:0); Dihydroxyacetone phosphate; Docosadienoyl-CoA; Glycerol 3-phosphate; Hydrogen Ion; LPA(14:1(9Z)/0:0); Myristoleoyl-CoA; NAD; NADH; PA(14:1(9Z)/14:1(9Z)); Phosphate; TG(14:1(9Z)/14:1(9Z)/22:2(13Z,16Z)); Water

Reactions and transport:
1. NADH + Dihydroxyacetone phosphate + Hydrogen Ion => NAD + Glycerol 3-phosphate; catalyst: Glycerol-3-phosphate dehydrogenase [NAD(+)], cytoplasmic (Gpd1)
2. Myristoleoyl-CoA + Glycerol 3-phosphate => Coenzyme A + LPA(14:1(9Z)/0:0); catalyst: Glycerol-3-phosphate acyltransferase 1, mitochondrial (Gpam)
3. Transport: LPA(14:1(9Z)/0:0) [Mitochondrial Outer Membrane] => LPA(14:1(9Z)/0:0) [Endoplasmic Reticulum Membrane]
4. Myristoleoyl-CoA + LPA(14:1(9Z)/0:0) => Coenzyme A + PA(14:1(9Z)/14:1(9Z)); catalyst: 1-acyl-sn-glycerol-3-phosphate acyltransferase beta (Agpat2)
5. Water + PA(14:1(9Z)/14:1(9Z)) => DG(14:1(9Z)/14:1(9Z)/0:0) + Phosphate; catalyst: Phosphatidate phosphatase LPIN1 (Lpin1)
6. DG(14:1(9Z)/14:1(9Z)/0:0) + Docosadienoyl-CoA => Coenzyme A + TG(14:1(9Z)/14:1(9Z)/22:2(13Z,16Z)); catalyst: Diacylglycerol O-acyltransferase 1 (Dgat1)

Linked pathways:
Glycolysis via Dihydroxyacetone phosphate

Pathway: De Novo Triacylglycerol Biosynthesis TG(14:1(9Z)/14:1(9Z)/22:2(13Z,16Z)) (SMP0064358, PW065368)